Terpenoid backbone biosynthesis in Marinobacter adhaerens (strain HP15)
Subsystem of Path2Models BMID000000142845, a genome-scale metabolic model of Marinobacter adhaerens (strain HP15). It holds 16 reactions and 17 genes.
The model assigns no subsystems; reactions are grouped by the KEGG pathway of their KEGG reaction, so a group may be only a fragment of its pathway. Arrows are two-way because the pipeline did not curate directions.

1. Acetyl-CoA:acetyl-CoA C-acetyltransferase, EC 2.3.1.16, 2.3.1.9
   CoA + acetoacetyl-CoA(4-) <=> 2 acetyl-CoA(4-)  (intracellular)
   Genes: HP15_1009 or HP15_1233 or HP15_2344 or HP15_2423 or HP15_2996 or HP15_3943 or HP15_5
   KEGG R00238

2. 1-Deoxy-D-xylulose-5-phosphate pyruvate-lyase (carboxylating), EC 2.2.1.7
   H(+) + pyruvate + D-glyceraldehyde 3-phosphate <=> CO(2) + 1-deoxy-D-xylulose 5-phosphate(2-)  (intracellular)
   Genes: HP15_580
   KEGG R05636

3. 1-Deoxy-D-xylulose-5-phosphate isomeroreductase, EC 1.1.1.267
   H(+) + NADPH + 1-deoxy-D-xylulose 5-phosphate(2-) <=> 2-C-methyl-D-erythritol 4-phosphate(2-) + NADP(+)  (intracellular)
   Genes: HP15_1172
   KEGG R05688

4. CTP: 2-C-Methyl-D-erythritol 4-phosphate cytidylyltransferase, EC 2.7.7.60
   H(+) + diphosphate(3-) + 4-CDP-2-C-methyl-D-erythritol(2-) <=> H(+) + 2-C-methyl-D-erythritol 4-phosphate(2-) + CTP(3-)  (intracellular)
   Genes: HP15_1276
   KEGG R05633

5. dimethyallyl diphosphate:NADP+ oxidoreductase, EC 1.17.1.2
   Dimethylallyl diphosphate + H2O + NADP(+) <=> H(+) + NADPH + 1-hydroxy-2-methyl-2-(E)-butenyl 4-diphosphate  (intracellular)
   Genes: HP15_515
   KEGG R07219

6. (E)-4-hydroxy-3-methylbut-2-en-1-yl-diphosphate:oxidized ferredoxin oxidoreductase (hydrating), EC 1.17.7.1
   H(+) + 2-C-methyl-D-erythritol 2,4-cyclic diphosphate(2-) + 2 reduced ferredoxin <=> 2 oxidized ferredoxin + H2O + 1-hydroxy-2-methyl-2-(E)-butenyl 4-diphosphate  (intracellular)
   Genes: HP15_1493
   KEGG R08689

7. R08210, EC 1.17.1.2
   Dimethylallyl diphosphate + H2O + NAD(+) <=> H(+) + NADH(2-) + 1-hydroxy-2-methyl-2-(E)-butenyl 4-diphosphate  (intracellular)
   Genes: HP15_515
   KEGG R08210

8. isopentenyl-diphosphate:NAD(P)+ oxidoreductase, EC 1.17.1.2
   H2O + NADP(+) + Isopentenyl diphosphate <=> H(+) + NADPH + 1-hydroxy-2-methyl-2-(E)-butenyl 4-diphosphate  (intracellular)
   Genes: HP15_515
   KEGG R05884

9. isopentenyl-diphosphate:NAD+ oxidoreductase, EC 1.17.1.2
   H2O + NAD(+) + Isopentenyl diphosphate <=> H(+) + NADH(2-) + 1-hydroxy-2-methyl-2-(E)-butenyl 4-diphosphate  (intracellular)
   Genes: HP15_515
   KEGG R08209

10. ATP:4-(Cytidine 5'-diphospho)-2-C-methyl-D-erythritol 2-phosphotransferase, EC 2.7.1.148
   H(+) + 4-CDP-2-C-methyl-D-erythritol 2-phosphate + ADP <=> 4-CDP-2-C-methyl-D-erythritol(2-) + ATP  (intracellular)
   Genes: HP15_708
   KEGG R05634

11. 2-Phospho-4-(cytidine 5'-diphospho)-2-C-methyl-D-erythritol CMP-lyase (cyclizing), EC 4.6.1.12
   4-CDP-2-C-methyl-D-erythritol 2-phosphate <=> 2-C-methyl-D-erythritol 2,4-cyclic diphosphate(2-) + CMP  (intracellular)
   Genes: HP15_1277
   KEGG R05637

12. GPPSYN-RXN, EC 2.5.1.1, 2.5.1.10, 2.5.1.29
   Dimethylallyl diphosphate + Isopentenyl diphosphate <=> Geranyl diphosphate + diphosphate(3-)  (intracellular)
   Genes: HP15_581
   KEGG R01658

13. Geranyl-diphosphate:isopentenyl-diphosphate geranyltrans-transferase, EC 2.5.1.1, 2.5.1.10, 2.5.1.29
   Geranyl diphosphate + Isopentenyl diphosphate <=> diphosphate(3-) + Farnesyl diphosphate  (intracellular)
   Genes: HP15_581
   KEGG R02003

14. (2E,6E)-farnesyl-diphosphate:isopentenyl-diphosphate cistransferase (adding 8 isopentenyl units), EC 2.5.1.31
   Farnesyl diphosphate + 8 Isopentenyl diphosphate <=> 8 diphosphate(3-) + Undecaprenyl diphosphate  (intracellular)
   Genes: HP15_1170
   KEGG R06447

15. trans,trans-Farnesyl-diphosphate:isopentenyl-diphosphate farnesyltranstransferase, EC 2.5.1.29
   Farnesyl diphosphate + Isopentenyl diphosphate <=> diphosphate(3-) + Geranylgeranyl diphosphate  (intracellular)
   Genes: HP15_581
   KEGG R02061

16. (2E,6E)-farnesyl-diphosphate:isopentenyl-diphosphate farnesyltranstransferase (adding 5 isopentenyl units), EC 2.5.1.90
   Farnesyl diphosphate + 5 Isopentenyl diphosphate <=> 5 diphosphate(3-) + all-trans-Octaprenyl diphosphate  (intracellular)
   Genes: HP15_504
   KEGG R09248

Genes: HP15_1009, HP15_1233, HP15_2344, HP15_2423, HP15_2996, HP15_3943, HP15_5, HP15_580, HP15_1172, HP15_1276, HP15_708, HP15_1277, HP15_1493, HP15_515, HP15_581, HP15_1170, HP15_504